One subsystem of m9-EX_glc_e:3.72-EX_glcn_e:3.72Context_Model (extrevaro/e-merlin), a genome-scale metabolic model of Pseudomonas putida KT2440: 16 reactions and 16 genes.
The model file names no subsystems; reactions are grouped by the subsystem or pathway that their identifiers have in BiGG, VMH, KEGG or MetaCyc, so a group may be only a fragment of its pathway.

reaction | equation | compartment | EC | gene rule | PMID
Imidazolonepropionase | 4-Imidazolone-5-propanoate + H2O => N-Formimidoyl-L-glutamate + H+ | cytosol | 3.5.2, 3.5.2.7 | PP_5030 | -
N Formyl L glutamate amidohydrolase | N-Formyl-L-glutamate + H2O => Formate + L-Glutamate | cytosol | - | PP_5029 | -
Histidinol-phosphate transaminase | L-Glutamate + 3-(Imidazol-4-yl)-2-oxopropyl phosphate => 2-Oxoglutarate + L-Histidinol phosphate | cytosol | 2.6.1.9 | PP_0967 | -
Histidinol-phosphatase | H2O + L-Histidinol phosphate => L-Histidinol + Phosphate | cytosol | 3.1.3.15 | PP_0059 | -
Histidinol dehydrogenase | H2O + L-Histidinol + 2 NAD+ => 3 H+ + L-Histidine + 2 NADH | cytosol | 1.1.1.23 | PP_0966 | -
Histidase r | L-Histidine => Ammonium + Urocanate C6H5N2O2 | cytosol | 4.3.1.3 | PP_5032 | -
Histidinol dehydrogenase, cytosol | H2O + L-Histidinol + 2 NAD+ => 4 H+ + L-Histidine + 2 NADH | cytosol | 1.1.1.23 | PP_0966 | -
Phosphoribosylpyrophosphate synthetase | ATP C10H12N5O13P3 + Alpha-D-Ribose 5-phosphate <=> AMP C10H12N5O7P + H+ + 5-Phospho-alpha-D-ribose 1-diphosphate | cytosol | 2.7.6.1 | PP_0722 | -
ATP phosphoribosyltransferase | ATP C10H12N5O13P3 + 5-Phospho-alpha-D-ribose 1-diphosphate => Diphosphate + 1-(5-Phosphoribosyl)-ATP | cytosol | 2.4.2.17 | PP_0965 and PP_4890 | -
Phosphoribosyl-ATP pyrophosphatase | H2O + 1-(5-Phosphoribosyl)-ATP => H+ + Diphosphate + 1-(5-Phosphoribosyl)-AMP | cytosol | 3.6.1.31 | PP_5015 | -
Phosphoribosyl-AMP cyclohydrolase | H2O + 1-(5-Phosphoribosyl)-AMP => 1-(5-Phosphoribosyl)-5-[(5-phosphoribosylamino)methylideneamino]imidazole-4-carboxamide | cytosol | 3.5.4.19 | PP_5014 | -
1-(5-phosphoribosyl)-5-[(5-phosphoribosylamino)methylideneamino)imidazole-4-carboxamide isomerase | 1-(5-Phosphoribosyl)-5-[(5-phosphoribosylamino)methylideneamino]imidazole-4-carboxamide <=> 5-[(5-phospho-1-deoxyribulos-1-ylamino)methylideneamino]-1-(5-phosphoribosyl)imidazole-4-carboxamide | cytosol | 5.3.1.16 | PP_0292 | -
Imidazole-glycerol-3-phosphate synthase | L-Glutamine + 5-[(5-phospho-1-deoxyribulos-1-ylamino)methylideneamino]-1-(5-phosphoribosyl)imidazole-4-carboxamide => 5-Amino-1-(5-Phospho-D-ribosyl)imidazole-4-carboxamide + D-erythro-1-(Imidazol-4-yl)glycerol 3-phosphate + L-Glutamate + H+ | cytosol | 2.4.2.-, 4.1.3.-, 4.3.2. | PP_0290 and PP_0293 | -
Imidazoleglycerol-phosphate dehydratase | D-erythro-1-(Imidazol-4-yl)glycerol 3-phosphate => 3-(Imidazol-4-yl)-2-oxopropyl phosphate + H2O | cytosol | 4.2.1.19 | PP_0289 | -
1-(5-phosphoribosyl)-5-[(5-phosphoribosylamino)methylideneamino)imidazole-4-carboxamide isomerase | 1-(5-Phosphoribosyl)-5-[(5-phosphoribosylamino)methylideneamino]imidazole-4-carboxamide => 5-[(5-phospho-1-deoxyribulos-1-ylamino)methylideneamino]-1-(5-phosphoribosyl)imidazole-4-carboxamide | cytosol | 5.3.1.16 | PP_0292 or PP_0293 | -
Phosphoribosyl-AMP cyclohydrolase | H2O + 1-(5-Phosphoribosyl)-AMP => 1-(5-Phosphoribosyl)-5-[(5-phosphoribosylamino)methylideneamino]imidazole-4-carboxamide | cytosol | 3.5.4.19 | PP_3320 or PP_5014 | -

Subsystem: Histidine metabolism